Lactobacillus aviarius strain UMNLAv11 (Tjmoutinho/Lactobacillus): Steroid biosynthesis
Organism: Ligilactobacillus aviarius
3 reactions and 1 gene.
The model file names no subsystems; reactions are grouped by the subsystem or pathway that their identifiers have in BiGG, VMH, KEGG or MetaCyc, so a group may be only a fragment of its pathway.

- S-Adenosyl-L-methionine + Cycloartenol ⇌ S-Adenosyl-homocysteine + H+ + 24-Methylenecycloartanol in the cytosol. rxn07312 (EC 2.1.1.41), encoded by 1606__SBML_DOT;SBML_DOT__peg_._747.
- S-Adenosyl-L-methionine + Zymosterol ⇌ S-Adenosyl-homocysteine + H+ + Fecosterol in the cytosol. S-Adenosyl-L-methionine:zymosterol C-methyltransferase (EC 2.1.1.41), encoded by 1606__SBML_DOT;SBML_DOT__peg_._747.
- Lanosterol → Squalene 2,3-oxide in the cytosol. (S)-2,3-Epoxysqualene mutase (cyclizing, lanosterol-forming) (EC 5.4.99.7), no gene assigned.